Vitamin B2 metabolism in Bacillus subtilis subsp spizizenii TU B 10
Subsystem of AGORA2 Bacillus subtilis subsp spizizenii TU B 10, a genome-scale metabolic model of Bacillus subtilis subsp spizizenii TU B 10, version 2.01. It holds 12 reactions and 12 genes.

1. 3,4-Dihydroxy-2-butanone-4-phosphate synthase (DB4PS), EC 4.1.99.12
   D-ribulose 5-phosphate(2-) → 3,4-dihydroxy-2-butanone 4-phosphate + Formate + H+  (cytosol)
   Genes: GYO_RS33795 and GYO_RS33795

2. riboflavin synthase (RBFSa), EC 2.5.1.9
   4-(1-D-Ribitylamino)-5-aminouracil + 3,4-dihydroxy-2-butanone 4-phosphate → 6,7-Dimethyl-8-(1-D-ribityl)lumazine + 2 H2O + phosphate  (cytosol)
   Genes: ribH [GYO_RS33790]

3. riboflavin synthase (RBFSb), EC 2.5.1.9
   2 6,7-Dimethyl-8-(1-D-ribityl)lumazine → 4-(1-D-Ribitylamino)-5-aminouracil + Riboflavin  (cytosol)
   Genes: ribE [GYO_RS33800]

4. Riboflavin Kinase (RBFK), EC 2.7.1.26
   ATP + Riboflavin → ADP + FMN + H+  (cytosol)
   Genes: ribF [GYO_RS31295] and ribF [GYO_RS31295]

5. FMN Adenylyltransferase (FMNAT), EC 2.7.7.2
   ATP + FMN + H+ → FAD + Diphosphate  (cytosol)
   Genes: ribF [GYO_RS31295] and ribF [GYO_RS31295]

6. Ferroxidase (FERO), EC 1.16.3.1
   4 Fe2+ + 4 H+ + O2 → 4 Fe3+ + 2 H2O  (cytosol)
   Genes: mrgA [GYO_RS38740] or GYO_RS37355

7. GTP cyclohydrolase II (GTPCII), EC 3.5.4.25
   GTP + 3 H2O → 2,5-Diamino-6-hydroxy-4-(5-phosphoribosylamino)-pyrimidine + Formate + 2 H+ + Diphosphate  (cytosol)
   Genes: GYO_RS33795

8. diaminohydroxyphosphoribosylaminopyrimidine deaminase (DHPPDA), EC 3.5.4.26
   2,5-Diamino-6-hydroxy-4-(5-phosphoribosylamino)-pyrimidine + H2O + H+ → 5-Amino-6-(5-phosphoribosylamino)uracil + Ammonium  (cytosol)
   Genes: ribD [GYO_RS33805] and ribD [GYO_RS33805]

9. 5-amino-6-(5-phosphoribosylamino)uracil reductase (APRAUR), EC 1.1.1.193
   5-Amino-6-(5-phosphoribosylamino)uracil + H+ + NADPH → 5-Amino-6-(5-phosphoribitylamino)uracil + NADP+  (cytosol)
   Genes: ribD [GYO_RS33805]

10. pyrimidine phosphatase (PMDPHT), EC 3.1.3.-
   5-Amino-6-(5-phosphoribitylamino)uracil + H2O → 4-(1-D-Ribitylamino)-5-aminouracil + phosphate  (cytosol)

11. GTP diphosphokinase (GTPDPK), EC 2.7.6.5
   ATP + GTP → AMP + Guanosine 3-diphosphate 5-triphosphate + H+  (cytosol)
   Genes: relA [GYO_RS35840] or (yjbM [GYO_RS28645] or ywaC [GYO_RS41775])

12. 5-Nucleotidase (dTMP) (NTD5_a), EC 3.1.3.35, 3.1.3.5, 3.1.3.89
   H2O + NMN → phosphate + N-Ribosylnicotinamide  (cytosol)
   Genes: GYO_RS26635 or yhcR [GYO_RS27420]

Genes: ribD, GYO_RS33795, mrgA, GYO_RS37355, ribF, relA, yjbM, ywaC, GYO_RS26635, yhcR, ribH, ribE